SRR9220406.asm1 (Gibbons-Lab/2021_microbiome_course_data): Alternate Carbon and Nitrogen source, D Amino acids Metabolism
Organism: an organism or community that the file does not name
9 reactions and 2 genes.
The model file names no subsystems; reactions are grouped by the subsystem or pathway that their identifiers have in BiGG, VMH, KEGG or MetaCyc, so a group may be only a fragment of its pathway.

1. D Amino acid dehydrogenase  val D (DAAD12)
   FAD + H2O + D Valine + 2 H+ → 3-Methyl-2-oxobutanoate + FADH2 + Ammonium  (cytosol)
   Genes: k141_41_56

2. D Amino acid dehydrogenase  arg D (DAAD2)
   D-Arginine + FAD + H2O → 2-Oxoarginine + FADH2 + Ammonium  (cytosol)
   Genes: k141_41_56

3. D Amino acid dehydrogenase  orn D (DAAD5)
   FAD + H2O + D-Ornithine → 5-Amino-2-oxopentanoate + FADH2 + Ammonium  (cytosol)
   Genes: k141_41_56

4. D Amino acid dehydrogenase  pro D (DAAD7)
   FAD + D-Proline → 1-Pyrroline-2-carboxylate + FADH2  (cytosol)
   Genes: k141_41_56

5. Delta1 piperideine 2 carboxylate reductase (1P2CBXLR)
   1-Pyrroline-2-carboxylate + 2 H+ + NADPH → NADP+ + L-Proline  (cytosol)

6. D Amino acid dehydrogenase  ser D (DAAD8)
   FAD + H2O + D-Serine → FADH2 + Hydroxypyruvate + Ammonium  (cytosol)
   Genes: k141_41_56

7. Cysteine racemase (DLCYSR)
   L-Cysteine ⇌ D-Cysteine  (cytosol)
   Genes: k141_84_47

8. Methionine racemase (DLMETR)
   L-Methionine ⇌ D-Methionine  (cytosol)
   Genes: k141_84_47

9. D Amino acid dehydrogenase  D met (DAAD4)
   FAD + H2O + D-Methionine → 2-keto-4-methylthiobutyrate + FADH2 + Ammonium  (cytosol)
   Genes: k141_41_56

Genes: k141_41_56, k141_84_47